Histidine Biosynthesis in Clostridium beijerinckii NCIMB 8052
Subsystem of Clostridium_beijerincki_beijerinckii_NCIMB_8052_SEED_model (yw595/SEED), a genome-scale metabolic model of Clostridium beijerinckii NCIMB 8052. It holds 9 reactions and 12 genes.

1. L-Histidinol-phosphate phosphohydrolase, EC 3.1.3.15
   H2O + L-histidinol-phosphate → Phosphate + H+ + L-Histidinol  (cytosol)
   Genes: (peg.2083) or (peg.969)

2. L-Histidinol:NAD+ oxidoreductase, EC 1.1.1.23
   NAD + L-Histidinol ⇌ NADH + H+ + L-Histidinal  (cytosol)
   Genes: peg.1307

3. L-Histidinal:NAD+ oxidoreductase, EC 1.1.1.23
   H2O + NAD + L-Histidinal ⇌ NADH + 2 H+ + L-Histidine  (cytosol)
   Genes: peg.1307

4. 5-Amino-2-oxopentanoate:2-oxoglutarate aminotransferase, EC 2.6.1.9
   2-Oxoglutarate + L-histidinol-phosphate ⇌ L-Glutamate + imidazole acetol-phosphate  (cytosol)
   Genes: (peg.1308) or (peg.1793)

5. 1-(5-Phospho-D-ribosyl)-ATP:pyrophosphate phosphoribosyl-transferase, EC 2.4.2.17
   ATP + PRPP → PPi + Phosphoribosyl-ATP  (cytosol)
   Genes: peg.1305 and peg.1306

6. Phosphoribosyl-ATP pyrophosphohydrolase, EC 3.6.1.31
   H2O + Phosphoribosyl-ATP → PPi + Phosphoribosyl-AMP  (cytosol)
   Genes: peg.1313 and peg.1314

7. 1-(5-phospho-D-ribosyl)-AMP 1,6-hydrolase, EC 3.5.4.19
   H2O + Phosphoribosyl-AMP ⇌ phosphoribosylformiminoaicar-phosphate  (cytosol)
   Genes: peg.1313 and peg.1314

8. Imidazole-glycerol-3-phosphate synthase, EC 2.4.2.-, 4.1.3.-, 4.3.2.10
   L-Glutamine + phosphoribulosylformimino-AICAR-phosphate → L-Glutamate + H+ + D-erythro-imidazol-glycerol-phosphate + AICAR  (cytosol)
   Genes: peg.1310 and peg.1312

9. D-erythro-1-(Imidazol-4-yl)glycerol 3-phosphate hydro-lyase, EC 4.2.1.19
   D-erythro-imidazol-glycerol-phosphate → H2O + imidazole acetol-phosphate  (cytosol)
   Genes: peg.1309